v4.1.2 (Halion1/dFBA-Y.lipo): Propanoate metabolism
Organism: Yarrowia lipolytica
23 reactions and 28 genes.

- 2-oxoglutarate + gamma-aminobutyrate -> L-glutamate + succinic semialdehyde in the cytoplasm. 4-aminobutyrate transaminase (EC 2.6.1.19), encoded by YALI0E18238g. PMID 10590462. Reaction included due to bidirectional BLAST with S. cerevisiae gene, added by getModelFromHomology
- acetate + ATP + CoA -> acetyl-CoA + AMP + diphosphate in the cytoplasm. acetyl-CoA synthetase (EC 6.2.1.1), encoded by YALI0F05962g. PMID 8910545. Reaction included due to bidirectional BLAST with S. cerevisiae gene, added by getModelFromHomology
- 2 acetyl-CoA -> acetoacetyl-CoA + CoA in the cytoplasm. acetyl-CoA C-acetyltransferase (EC 2.3.1.9), encoded by YALI0B08536g or YALI0E11099g.
- acetyl-CoA + ATP + bicarbonate -> ADP + H+ + malonyl-CoA + phosphate in the cytoplasm. acetyl-CoA carboxylase, reaction (EC 6.3.4.14), encoded by YALI0E30591g and YALI0C11407g. Reaction included due to orthology and bidirectional BLAST with S. cerevisiae gene, added by getModelFromHomology
- acetate + ATP + CoA -> acetyl-CoA + AMP + diphosphate in the mitochondrion. acetyl-CoA synthetase (EC 6.2.1.1), encoded by YALI0F05962g. Reaction included due to bidirectional BLAST with S. cerevisiae gene, added by getModelFromHomology
- 2 acetyl-CoA -> acetoacetyl-CoA + CoA in the mitochondrion. acetyl-CoA C-acetyltransferase (EC 2.3.1.9), encoded by YALI0B08536g or YALI0E11099g.
- acetyl-CoA + ATP + bicarbonate -> ADP + H+ + phosphate + malonyl-CoA in the mitochondrion. acetyl-Coa carboxylase (EC 6.3.4.14, 6.4.1.2), encoded by YALI0C11407g. PMID 14761959. Reaction included due to bidirectional BLAST with S. cerevisiae gene, added by getModelFromHomology
- ATP + CoA + acetate -> acetyl-CoA + AMP + diphosphate in the nucleus. acetyl-CoA synthetase nuclear (EC 6.2.1.1), encoded by YALI0F05962g. PMID 16857587. Reaction included due to bidirectional BLAST with S. cerevisiae gene, added by getModelFromHomology
- 2-methylcitrate <-> (2S,3R)-3-hydroxybutane-1,2,3-tricarboxylic acid in the mitochondrion. aconitase (EC 4.2.1.79), encoded by YALI0F02497g. PMID 16332871. Reaction included due to orthology and bidirectional BLAST with S. cerevisiae gene, added by getModelFromHomology
- L-glycine + NAD + THF -> 5,10-methylenetetrahydrofolate + ammonium + CO2 + NADH in the mitochondrion. glycine cleavage system (EC 1.4.4.2, 1.8.1.4, 2.1.2.10), encoded by YALI0E00242g and YALI0F02849g and YALI0D20768g and YALI0A09856g. Reaction included due to orthology and bidirectional BLAST with S. cerevisiae gene, added by getModelFromHomology, manual curated grRules
- ATP + CoA + itaconate <-> ADP + itaconyl-CoA + phosphate in the mitochondrion. itaconate-CoA ligase (ADP-forming) (EC 6.2.1.5), encoded by YALI0D04741g and YALI0E24013g. PMID 9874242. Reaction included due to orthology and bidirectional BLAST with S. cerevisiae gene, added by getModelFromHomology
- H+ + methylglyoxal + NADPH -> (S)-lactaldehyde + NADP(+) in the cytoplasm. L-lactaldehyde:NADP+ 1-oxidoreductase (EC 1.1.1.-, 1.1.1.21, 1.1.1.265, 1.1.1.283), encoded by YALI0B08052g or YALI0C20251g or YALI0D07062g or YALI0D07634g or YALI0D08778g or YALI0D11616g or YALI0D12386g or YALI0F09097g or YALI0F24937g. PMID 12722185.
- CoA + NAD + pyruvate -> acetyl-CoA + CO2 + NADH in the mitochondrion. pyruvate dehydrogenase (EC 1.2.4.1, 1.8.1.4, 2.3.1.12), encoded by YALI0E27005g and YALI0F20702g and YALI0D20768g and YALI0B09845g and YALI0D23683g. PMID 8433986. Reaction included due to orthology and bidirectional BLAST with S. cerevisiae gene, added by getModelFromHomology, manual curated grRules
- 5,10-methenyl-THF + H2O -> 5-formyltetrahydrofolic acid + H+ in the mitochondrion. tetrahydrofolate aminomethyltransferase (EC 1.4.4.2, 1.8.1.4, 2.1.2.10), encoded by YALI0E00242g and YALI0F02849g and YALI0D20768g and YALI0A09856g. Reaction included due to orthology and bidirectional BLAST with S. cerevisiae gene, added by getModelFromHomology, manual curated grRules
- H+ + L-glycine + lipoamide -> CO2 + S(8)-aminomethyldihydrolipoamide in the mitochondrion. glycine-cleavage complex (lipoamide) (EC 1.4.4.2, 1.8.1.4, 2.1.2.10), encoded by YALI0E00242g and YALI0F02849g and YALI0D20768g and YALI0A09856g. Reaction included due to orthology and bidirectional BLAST with S. cerevisiae gene, added by getModelFromHomology, manual curated grRules
- S(8)-aminomethyldihydrolipoamide + THF -> 5,10-methylenetetrahydrofolate + ammonium + dihydrolipoamide in the mitochondrion. glycine-cleavage system (lipoamide) (EC 1.4.4.2, 1.8.1.4, 2.1.2.10), encoded by YALI0E00242g and YALI0F02849g and YALI0D20768g and YALI0A09856g. Reaction included due to orthology and bidirectional BLAST with S. cerevisiae gene, added by getModelFromHomology, manual curated grRules
- dihydrolipoamide + NAD -> H+ + lipoamide + NADH in the mitochondrion. glycine-cleavage complex (lipoamide) (EC 1.2.4.2, 1.4.4.2, 1.8.1.4, 2.1.2.10, 2.3.1.61), encoded by YALI0E00242g and YALI0F02849g and YALI0D20768g and YALI0A09856g. Reaction included due to orthology and bidirectional BLAST with S. cerevisiae gene, added by getModelFromHomology, manual curated grRules
- 2-oxoglutarate + H+ + lipoamide -> CO2 + S(8)-succinyldihydrolipoamide in the mitochondrion. oxoglutarate dehydrogenase (lipoamide) (EC 1.2.4.2, 1.8.1.4, 2.3.1.61), encoded by YALI0E16929g and YALI0D20768g and YALI0E33517g. PMID 10224250. Reaction included due to bidirectional BLAST with S. cerevisiae gene, added by getModelFromHomology
- CoA + S(8)-succinyldihydrolipoamide -> dihydrolipoamide + succinyl-CoA in the mitochondrion. oxoglutarate dehydrogenase (dihydrolipoamide S-succinyltransferase) (EC 1.2.4.2, 1.8.1.4, 2.3.1.61), encoded by YALI0E16929g and YALI0D20768g and YALI0E33517g. PMID 2178788. Reaction included due to bidirectional BLAST with S. cerevisiae gene, added by getModelFromHomology
- ADP + phosphate + succinyl-CoA -> ATP + CoA + succinate in the mitochondrion. succinate-CoA ligase (ADP-forming) (EC 6.2.1.5), encoded by YALI0D04741g and YALI0E24013g. PMID 9874242. Reaction included due to orthology and bidirectional BLAST with S. cerevisiae gene, added by getModelFromHomology
- H+ + L-glycine + lipoylprotein -> CO2 + S(8)-aminomethyldihydrolipoylprotein in the mitochondrion. glycine-cleavage complex (lipoylprotein) (EC 1.4.4.2, 1.8.1.4, 2.1.2.10), encoded by YALI0E00242g and YALI0F02849g and YALI0D20768g and YALI0A09856g. Reaction included due to orthology and bidirectional BLAST with S. cerevisiae gene, added by getModelFromHomology, manual curated grRules
- S(8)-aminomethyldihydrolipoylprotein + THF -> 5,10-methylenetetrahydrofolate + ammonium + dihydrolipoylprotein in the mitochondrion. glycine-cleavage complex (lipoylprotein) (EC 1.4.4.2, 1.8.1.4, 2.1.2.10), encoded by YALI0E00242g and YALI0F02849g and YALI0D20768g and YALI0A09856g. Reaction included due to orthology and bidirectional BLAST with S. cerevisiae gene, added by getModelFromHomology, manual curated grRules
- dihydrolipoylprotein + NAD -> H+ + lipoylprotein + NADH in the mitochondrion. glycine-cleavage complex (lipoylprotein) (EC 1.4.4.2, 1.8.1.4, 2.1.2.10), encoded by YALI0E00242g and YALI0F02849g and YALI0D20768g and YALI0A09856g. Reaction included due to orthology and bidirectional BLAST with S. cerevisiae gene, added by getModelFromHomology, manual curated grRules